One subsystem of Lactobacillus rhamnosus K32 (Tjmoutinho/Lactobacillus), a genome-scale metabolic model of Lacticaseibacillus rhamnosus: 9 reactions and 10 genes.
The model file names no subsystems; reactions are grouped by the subsystem or pathway that their identifiers have in BiGG, VMH, KEGG or MetaCyc, so a group may be only a fragment of its pathway.

1. ATP:(R)-mevalonate 5-phosphotransferase, EC 2.7.1.36
   ATP + Mevalonic acid <=> ADP + H+ + 5-phosphomevalonate  (cytosol)
   Genes: 1300223_._3_._peg_._225

2. ATP:(R)-5-phosphomevalonate phosphotransferase, EC 2.7.4.2
   ATP + H+ + 5-phosphomevalonate <=> ADP + 5-diphosphomevalonate  (cytosol)
   Genes: 1300223_._3_._peg_._1261

3. ATP:(R)-5-diphosphomevalonate carboxy-lyase (adding ATP; isopentenyl-diphosphate-forming), EC 4.1.1.33
   ATP + 5-diphosphomevalonate => ADP + Phosphate + CO2 + Isopentenyldiphosphate  (cytosol)
   Genes: 1300223_._3_._peg_._226

4. trans,trans-Farnesyl-diphosphate:isopentenyl-diphosphate farnesyltranstransferase, EC 2.5.1.29
   Isopentenyldiphosphate + Farnesyldiphosphate => PPi + H+ + Geranylgeranyl diphosphate  (cytosol)
   Genes: (1300223_._3_._peg_._2255 or 1300223_._3_._peg_._2373) or 1300223_._3_._peg_._2372

5. Isopentenyl-diphosphate delta3-delta2-isomerase, EC 5.3.3.2
   Isopentenyldiphosphate <=> DMAPP  (cytosol)
   Genes: 1300223_._3_._peg_._227

6. Dimethylallyl-diphosphate:isopentenyl-diphosphate, EC 2.5.1.1
   Isopentenyldiphosphate + DMAPP => PPi + H+ + Geranyldiphosphate  (cytosol)
   Genes: 1300223_._3_._peg_._366

7. Geranyl-diphosphate:isopentenyl-diphosphate geranyltrans-transferase, EC 2.5.1.10
   Isopentenyldiphosphate + Geranyldiphosphate => PPi + H+ + Farnesyldiphosphate  (cytosol)
   Genes: 1300223_._3_._peg_._366 or 1300223_._3_._peg_._366

8. Undecaprenyl diphosphate synthase, EC 2.5.1.31
   8 Isopentenyldiphosphate + Farnesyldiphosphate <=> 8 PPi + 8 H+ + Bactoprenyl diphosphate  (cytosol)
   Genes: 1300223_._3_._peg_._309

9. (R)-Mevalonate:NAD+ oxidoreductase (CoA-acetylating), EC 1.1.1.88
   2 NAD + CoA + Mevalonic acid <=> 2 NADH + 2 H+ + HMG-CoA  (cytosol)
   Genes: 1300223_._3_._peg_._1638

Subsystem: Terpenoid backbone biosynthesis